FuH2_transposed_filled_constrained (YahyaFarooqi/AntiGEM): Threonine and Lysine Metabolism
Organism: Bacillus subtilis subsp. subtilis str. 168
9 reactions and 11 genes.
The model file names no subsystems; reactions are grouped by the subsystem or pathway that their identifiers have in BiGG, VMH, KEGG or MetaCyc, so a group may be only a fragment of its pathway.

1. Aspartate kinase (ASPK), EC 2.7.2.4
   L-Aspartate + ATP → 4-Phospho-L-aspartate + ADP  (cytosol)
   Genes: dapG or lysCA or thrD

2. Aspartate-semialdehyde dehydrogenase (ASAD), EC 1.2.1.11
   4-Phospho-L-aspartate + H+ + NADPH → L-Aspartate 4-semialdehyde + NADP+ + Phosphate  (cytosol)
   Genes: asd

3. Dihydrodipicolinate synthase (DHDPS)
   L-Aspartate 4-semialdehyde + Pyruvate → 2,3-Dihydrodipicolinate + 2 H2O + H+  (cytosol)
   Genes: dapA

4. Dihydrodipicolinate reductase (NADPH) (DHDPRy), EC 1.3.1.26
   2,3-Dihydrodipicolinate + H+ + NADPH → NADP+ + 2,3,4,5-Tetrahydrodipicolinate  (cytosol)
   Genes: dapB

5. Homoserine dehydrogenase (NADPH) (HSDy), EC 1.1.1.3
   L-Aspartate 4-semialdehyde + H+ + NADPH → L-Homoserine + NADP+  (cytosol)
   Genes: hom

6. Homoserine kinase (HSK), EC 2.7.1.39
   ATP + L-Homoserine → ADP + H+ + O-Phospho-L-homoserine  (cytosol)
   Genes: thrB

7. Threonine synthase (THRS), EC 4.2.3.1
   H2O + O-Phospho-L-homoserine → Phosphate + L-Threonine  (cytosol)
   Genes: thrC

8. Diaminopimelate epimerase (DAPE), EC 5.1.1.7
   LL-2,6-Diaminoheptanedioate → Meso-2,6-Diaminoheptanedioate  (cytosol)
   Genes: dapF

9. Diaminopimelate decarboxylase (DAPDC), EC 4.1.1.20
   Meso-2,6-Diaminoheptanedioate + H+ → CO2 + L-Lysine  (cytosol)
   Genes: lysA

Genes: asd, dapG, lysCA, thrD, lysA, dapF, dapB, dapA, hom, thrB, thrC